Deinococcus_radiodurans_R1_SEED_model (yw595/SEED): Pentose phosphate pathway
Organism: Deinococcus radiodurans R1 = ATCC 13939 = DSM 20539
5 reactions and 6 genes.

- Glyceraldehyde3-phosphate + Sedoheptulose7-phosphate <=> D-fructose-6-phosphate + D-Erythrose4-phosphate in the cytosol. Sedoheptulose-7-phosphate:D-glyceraldehyde-3-phosphate (EC 2.2.1.2), encoded by peg.1519.
- D-fructose-6-phosphate + Glyceraldehyde3-phosphate <=> D-Xylulose5-phosphate + D-Erythrose4-phosphate in the cytosol. D-Fructose 6-phosphate:D-glyceraldehyde-3-phosphate glycolaldehyde (EC 2.2.1.1), encoded by peg.2436.
- D-Ribulose5-phosphate <=> D-Xylulose5-phosphate in the cytosol. D-Ribulose-5-phosphate 3-epimerase (EC 5.1.3.1), encoded by (peg.1583) or (peg.1922) or (peg.821).
- Glyceraldehyde3-phosphate + Sedoheptulose7-phosphate <=> ribose-5-phosphate + D-Xylulose5-phosphate in the cytosol. Sedoheptulose-7-phosphate:D-glyceraldehyde-3-phosphate (EC 2.2.1.1), encoded by peg.2436.
- NADP + beta-D-Glucose 6-phosphate <=> NADPH + H+ + 6-phospho-D-glucono-1-5-lactone in the cytosol. beta-D-Glucose-6-phosphate:NADP+ 1-oxoreductase (EC 1.1.1.49), encoded by peg.1778.